Novobiocin biosynthesis - Staphylococcus aureus subsp. aureus ST228/10497 (MRSA)
KEGG pathway sauj00401
Organism: Staphylococcus aureus subsp. aureus ST228/10497 (MRSA) (Prokaryotes > Bacteria > Bacilli > Staphylococcus)
Genes are placed on KEGG's reference pathway by orthology. The organism may not use every step.
Class: Metabolism > Biosynthesis of other secondary metabolites

Reactions
L-Tyrosine <=> 3-(4-Hydroxyphenyl)pyruvate. L-Tyrosine + 2-Oxoglutarate <=> 3-(4-Hydroxyphenyl)pyruvate + L-Glutamate (R00734, EC 2.6.1.9). Catalysed by histidinol-phosphate aminotransferase: hisC2 (SAI2T2_1005630), SAI2T2_1020100.
Prephenate => 3-(4-Hydroxyphenyl)pyruvate. Prephenate + NAD+ <=> 3-(4-Hydroxyphenyl)pyruvate + CO2 + NADH + H+ (R01728, EC 1.3.1.12). Catalysed by prephenate dehydrogenase: SAI2T2_1009830.
